# De Novo Triacylglycerol Biosynthesis TG(20:2(11Z,14Z)/22:1(13Z)/22:5(7Z,10Z,13Z,16Z,19Z)) (SMP0076559, PW077575)

Organism: Bos taurus
Category: Metabolic

## Reactions
1. NADH + Dihydroxyacetone phosphate + Hydrogen Ion => NAD + Glycerol 3-phosphate; catalyst: Glycerol-3-phosphate dehydrogenase [NAD(+)], cytoplasmic (GPD1)
2. Eicosadienoyl-CoA + Glycerol 3-phosphate => Coenzyme A + LPA(20:2(11Z,14Z)/0:0); catalyst: Dihydroxyacetone phosphate acyltransferase (GNPAT)
3. Transport: LPA(20:2(11Z,14Z)/0:0) [Mitochondrial Outer Membrane] => LPA(20:2(11Z,14Z)/0:0) [Endoplasmic Reticulum Membrane]
4. LPA(20:2(11Z,14Z)/0:0) + Erucoyl-CoA => Coenzyme A + PA(20:2(11Z,14Z)/22:1(13Z)); catalyst: 1-acyl-sn-glycerol-3-phosphate acyltransferase alpha (AGPAT1)
5. Water + PA(20:2(11Z,14Z)/22:1(13Z)) => DG(20:2(11Z,14Z)/22:1(13Z)/0:0) + Phosphate; catalyst: Lipin 1 (LPIN1)
6. Clupanodonoyl-CoA + DG(20:2(11Z,14Z)/22:1(13Z)/0:0) => Coenzyme A + TG(20:2(11Z,14Z)/22:1(13Z)/22:5(7Z,10Z,13Z,16Z,19Z)); catalyst: Diacylglycerol O-acyltransferase 1 (DGAT1)

## Linked pathways
Glycolysis via Dihydroxyacetone phosphate

## Proteins
Glycerol-3-phosphate dehydrogenase [NAD(+)], cytoplasmic (GPD1, Q5EA88); Dihydroxyacetone phosphate acyltransferase (GNPAT, A4IF87); Lipin 1 (LPIN1, E1BPE8); Diacylglycerol O-acyltransferase 1 (DGAT1, Q8MK44); 1-acyl-sn-glycerol-3-phosphate acyltransferase alpha (AGPAT1, Q95JH2)

## Metabolites
Clupanodonoyl-CoA; Coenzyme A; DG(20:2(11Z,14Z)/22:1(13Z)/0:0); Dihydroxyacetone phosphate; Eicosadienoyl-CoA; Erucoyl-CoA; Glycerol 3-phosphate; Hydrogen Ion; LPA(20:2(11Z,14Z)/0:0); NAD; NADH; PA(20:2(11Z,14Z)/22:1(13Z)); Phosphate; TG(20:2(11Z,14Z)/22:1(13Z)/22:5(7Z,10Z,13Z,16Z,19Z)); Water

## Description
A triglyceride (TG, triacylglycerol, TAG, or triacylglyceride) is an ester derived from glycerol and three fatty acids. Triglycerides are the main constituents of body fat in humans and other animals, as well as vegetable fat. They are also present in the blood to enable the bidirectional transference of adipose fat and blood glucose from the liver, and are a major component of human skin oils (Wikipedia). De novo biosynthesis of triglycerides is also known as the phosphatidic acid pathway, and it is mainly associated with the liver and adipose tissue. All membrane-localized enzymes are coloured dark green in the image. First, dihydroxyacetone phosphate (or glycerone phosphate) from glycolysis is used by the cytosolic enzyme glycerol-3-phosphate dehydrogenase [NAD(+)] to synthesize sn-glycerol 3-phosphate. Second, the mitochondrial outer membrane enzyme glycerol-3-phosphate acyltransferase esterifies an acyl-group to the sn-1 position of sn-glycerol 3-phosphate to form 1-acyl-sn-glycerol 3-phosphate (lysophosphatidic acid or LPA). The next three steps are localized to the endoplasmic reticulum membrane. The enzyme 1-acyl-sn-glycerol-3-phosphate acyltransferase converts LPA into phosphatidic acid (1,2-diacyl-sn-glycerol 3-phosphate) by esterifying an acyl-group to the sn-2 position of the glycerol backbone. Next, magnesium-dependent phosphatidate phosphatase catalyzes the conversion of phosphatidic acid into diacylglycerol. Last, the enzyme diacylglycerol O-acyltransferase synthesizes triacylglycerol from diacylglycerol and a fatty acyl-CoA.